AUG15_reduced_model_CF_ZeLa_P2_Bio148 (LewisLabUCSD/iCHO3K): NAD METABOLISM
Organism: an organism or community that the file does not name
25 reactions and 38 genes.

1. glyceraldehyde-3-phosphate dehydrogenase (NADH Repair)
   h2o + NADH -> (R)-Nadhx(2-)  (mitochondrion)
   Genes: Gapdh

2. NAD(P)h_x epimerase
   (R)-Nadhx(2-) -> (6s)-6-beta-hydroxy-1,4,5,6-tetrahydronicotinamide-adenine dinucleotide  (mitochondrion)
   Genes: Naxe

3. NAD(P)h_x dehydratase
   atp c10h12n5o13p3 + (6s)-6-beta-hydroxy-1,4,5,6-tetrahydronicotinamide-adenine dinucleotide -> H+ + NADH + adp c10h12n5o10p2 + phosphate  (mitochondrion)
   Genes: Naxd

4. glyceraldehyde-3-phosphate dehydrogenase (NADPH Repair)
   h2o + NADPH -> (R)-Nadphx  (mitochondrion)
   Genes: Gapdh

5. NAD(P)h_x epimerase
   (R)-Nadphx -> (S)-Nadphx  (mitochondrion)
   Genes: Naxe

6. NAD(P)h_x dehydratase
   atp c10h12n5o13p3 + (S)-Nadphx -> H+ + NADPH + adp c10h12n5o10p2 + phosphate  (mitochondrion)
   Genes: Naxd

7. NAD kinase, mitochondrial, EC 2.7.1.23
   NAD+ + atp c10h12n5o13p3 -> H+ + NADP+ + adp c10h12n5o10p2  (mitochondrion)
   Genes: Nadk2

8. BiGGRxn81
   NAD+ + dgtp c10h12n5o13p3 <-> H+ + NADP+ + dgdp c10h12n5o10p2  (cytosol)
   Genes: Nadk2

9. BiGGRxn72
   h2o + NADP+ <-> NAD+ + phosphate  (mitochondrion)
   Genes: Ctdspl2 or Inpp5f or LOC100758638 or Ptpdc1 or Pxylp1 or Sgpp2 or Sacm1l or Fig4 or Plpp6 or LOC107977536 or LOC107977589

10. Acid Phosphatase
   h2o + NADP+ -> NAD+ + phosphate  (cytosol)
   Genes: Noct or Acp3

11. NAD+:Protein-L-Arginine ADP-D-Ribosyltransferase
   NAD+ + protein-l-arginine -> H+ + protein-omega-n-(adenosine-5'-diphosphate-d-ribosyl)-l-arginine + nicotinamide  (cytosol)
   Genes: Sirt6 or Art4 or Art1 or Art5

12. NMN synthetase, EC 2.4.2.12
   H+ + 5-phospho-alpha-d-ribose 1-diphosphate + nicotinamide -> diphosphate + nmn c11h14n2o8p  (cytosol)
   Genes: Nampt

13. Nicotinamide-Nucleotide Adenylyltransferase
   atp c10h12n5o13p3 + H+ + nmn c11h14n2o8p <-> diphosphate + NAD+  (cytosol)
   Genes: Nmnat3 or Nmnat2 or Nmnat2

14. purine-nucleoside phosphorylase, EC 2.4.2, 2.4.2.1
   phosphate + n ribosylnicotinamide c11h15n2o5 <-> H+ + alpha-d-ribose 1-phosphate + nicotinamide  (cytosol)
   Genes: Pnp

15. nucleotide phosphatase, EC 2.4.2.1
   H+ + alpha-d-ribose 1-phosphate + nicotinate -> phosphate + nicotinate d-ribonucleoside  (cytosol)
   Genes: Pnp

16. Nicotinate D-Ribonucleoside Kinase, EC 2.7.1.173
   atp c10h12n5o13p3 + nicotinate d-ribonucleoside -> H+ + adp c10h12n5o10p2 + nicotinate d-ribonucleotide  (cytosol)

17. nicotinate phosphoribosyltransferase
   atp c10h12n5o13p3 + h2o + 5-phospho-alpha-d-ribose 1-diphosphate + nicotinate <-> diphosphate + phosphate + adp c10h12n5o10p2 + nicotinate d-ribonucleotide  (cytosol)
   Genes: Naprt

18. Nicotinate-Nucleotide Adenylyltransferase, EC 2.7.7.1, 2.7.7.18
   atp c10h12n5o13p3 + H+ + nicotinate d-ribonucleotide -> diphosphate + deamino-nad+  (cytosol)
   Genes: Nmnat3 or Nmnat2 or Nmnat2 or Nmnat1

19. Deamino-NAD+ nucleotidohydrolase Nicotinate and nicotinamide metabolism EC:3.6.1.9, EC 3.6.1.22
   h2o + deamino-nad+ -> amp c10h12n5o7p + 2 H+ + nicotinate d-ribonucleotide  (cytosol)
   Genes: Enpp1 or Enpp3

20. Nicotinate D-Ribonucleotide Phosphohydrolase, EC 3.1.3.-, 3.1.3.5
   h2o + nicotinate d-ribonucleotide -> phosphate + nicotinate d-ribonucleoside  (cytosol)
   Genes: Nt5e or Nt5c2 or Nt5c1a or Nt5c or Nt5c1b or Nt5c3a

21. NAD kinase, EC 2.7.1.23
   atp c10h12n5o13p3 + NAD+ -> H+ + NADP+ + adp c10h12n5o10p2  (cytosol)
   Genes: Nadk

22. Nicotinamide-Nucleotide Adenylyltransferase, Mitochondrial, EC 2.7.7.1, 2.7.7.18
   H+ + atp c10h12n5o13p3 + nmn c11h14n2o8p -> NAD+ + diphosphate  (mitochondrion)
   Genes: Nmnat3

23. nicotinamide-nucleotide adenylyltransferase, EC 2.7.7.1, 2.7.7.18
   H+ + atp c10h12n5o13p3 + nmn c11h14n2o8p -> diphosphate + NAD+  (nucleus)
   Genes: Nmnat1 or Nmnat2

24. Nicotinate-Nucleotide Adenylyltransferase, Mitochondrial, EC 2.7.7.1, 2.7.7.18
   H+ + atp c10h12n5o13p3 + nicotinate d-ribonucleotide -> diphosphate + deamino-nad+  (mitochondrion)
   Genes: Nmnat3

25. ribosylnicotinamide kinase, EC 2.7.1.22
   atp c10h12n5o13p3 + n ribosylnicotinamide c11h15n2o5 -> H+ + adp c10h12n5o10p2 + nmn c11h14n2o8p  (cytosol)
   Genes: LOC100751894 or Nmrk2